A KEGG organism pathway
Organism: Lathyrus oleraceus (garden pea) (Eukaryotes > Plants > Eudicots > Pea family) (part 10 of 14)
The steps and any description are KEGG's general ones. This genome's genes are matched to them by orthology.

## Further reactions
- D-Fructose 6-phosphate <=> D-Fructose 1,6-bisphosphate. Diphosphate + D-Fructose 6-phosphate <=> Orthophosphate + D-Fructose 1,6-bisphosphate (R00764, EC 2.7.1.90). Catalysed by diphosphate-dependent phosphofructokinase: 127077344, 127091285, 127138333.
- D-Ribulose 5-phosphate <=> D-Ribulose. ATP + D-Ribulose <=> ADP + D-Ribulose 5-phosphate (R01526, EC 2.7.1.47). Catalysed by D-ribulokinase: 127138532; D-ribulokinase: 127101546.
- GTP <=> GMP. GTP + H2O <=> GMP + Diphosphate (R00426, EC 3.6.1.9). Catalysed by ectonucleotide pyrophosphatase/phosphodiesterase family member 1/3: 127108440, 127118364.
- GMP <=> GDP. GDP + H2O <=> GMP + Orthophosphate (R00328, EC 3.6.1.5). Catalysed by apyrase: 127119515; apyrase: 127126123, 127126679, 127126682.
- GDP <=> GTP. GTP + H2O <=> GDP + Orthophosphate (R00335, EC 3.6.1.5). Catalysed by apyrase: 127119515; apyrase: 127126123, 127126679, 127126682.
- GTP <=> Guanosine 3'-diphosphate 5'-triphosphate. ATP + GTP <=> AMP + Guanosine 3'-diphosphate 5'-triphosphate (R00429, EC 2.7.6.5). Catalysed by GTP pyrophosphokinase: 127076268, 127132646, 127138774.
- Guanosine 3'-diphosphate 5'-triphosphate <=> Guanosine 3',5'-bis(diphosphate). Guanosine 3'-diphosphate 5'-triphosphate + H2O <=> Guanosine 3',5'-bis(diphosphate) + Orthophosphate (R03409, EC 3.6.1.11). Catalysed by exopolyphosphatase: 127107270.
- GDP <=> GTP. GTP + Pyruvate <=> GDP + Phosphoenolpyruvate (R00430, EC 2.7.1.40). Catalysed by pyruvate kinase: 127092283, 127093014, 127097870, 127098441, 127098492, 127107696, 127107697, 127118716, 127120538, 127125708, 127126867.
- Guanine <=> GMP. GMP + Diphosphate <=> Guanine + 5-Phospho-alpha-D-ribose 1-diphosphate (R01229, EC 2.4.2.8). Catalysed by hypoxanthine phosphoribosyltransferase: 127091991.
- Xanthine <=> Xanthosine 5'-phosphate. Xanthosine 5'-phosphate + Diphosphate <=> Xanthine + 5-Phospho-alpha-D-ribose 1-diphosphate (R02142, EC 2.4.2.8). Catalysed by hypoxanthine phosphoribosyltransferase: 127091991.
- Xanthosine 5'-phosphate <=> Xanthosine. Xanthosine 5'-phosphate + H2O <=> Xanthosine + Orthophosphate (R02719, EC 3.1.3.5). Catalysed by 5'/3'-nucleotidase: 127076811, 127087345, 127094092, 127095291, 127131609.
- 1,7-Dimethylxanthine <=> 1,7-Dimethyluric acid. 1,7-Dimethylxanthine + Oxygen + H2O <=> 1,7-Dimethyluric acid + Hydrogen peroxide (R07977, EC 1.17.3.2). Catalysed by xanthine dehydrogenase/oxidase: 127087219.
- dGTP <=> dGMP. dGTP + H2O <=> dGMP + Diphosphate (R01855, EC 3.6.1.-). Catalysed by XTP/dITP diphosphohydrolase: 127096566.
- Deoxyguanosine <=> dGMP. dGMP + H2O <=> Deoxyguanosine + Orthophosphate (R01968, EC 3.1.3.5, 3.1.3.89). Catalysed by 5'/3'-nucleotidase: 127076811, 127087345, 127094092, 127095291, 127131609; 5'-deoxynucleotidase: 127138481.
- Dihydrofolate <=> Folate. Dihydrofolate + NAD+ <=> Folate + NADH + H+ (R02235, EC 1.5.1.3). Catalysed by dihydrofolate reductase / thymidylate synthase: 127083824, 127106027.
- Folate <=> Tetrahydrofolate. Tetrahydrofolate + 2 NAD+ <=> Folate + 2 NADH + 2 H+ (R00937, EC 1.5.1.3). Catalysed by dihydrofolate reductase / thymidylate synthase: 127083824, 127106027.
- Tetrahydrofolate <=> 10-Formyltetrahydrofolate. 10-Formyltetrahydrofolate + H2O <=> Formate + Tetrahydrofolate (R00944, EC 3.5.1.10). Catalysed by formyltetrahydrofolate deformylase: 127120601, 127128697.
- Folinic acid <=> 5,10-Methenyltetrahydrofolate. ATP + Folinic acid + H+ <=> ADP + Orthophosphate + 5,10-Methenyltetrahydrofolate (R02301, EC 6.3.3.2). Catalysed by 5-formyltetrahydrofolate cyclo-ligase: 127085131, 127127628.
- Tetrahydrofolate <=> 10-Formyltetrahydrofolate. L-Methionyl-tRNA + 10-Formyltetrahydrofolate <=> Tetrahydrofolate + N-Formylmethionyl-tRNA (R03940, EC 2.1.2.9). Catalysed by methionyl-tRNA formyltransferase: 127118684.
- Tetrahydrofolate <=> 5,10-Methenyltetrahydrofolate. 5'-Phosphoribosylglycinamide + 5,10-Methenyltetrahydrofolate + H2O <=> 5'-Phosphoribosyl-N-formylglycinamide + Tetrahydrofolate (R04326, EC 2.1.2.2). Catalysed by phosphoribosylglycinamide formyltransferase: 127093584.
- Folate <=> Tetrahydrofolate. Tetrahydrofolate + 2 NADP+ <=> Folate + 2 NADPH + 2 H+ (R00940, EC 1.5.1.3). Catalysed by dihydrofolate reductase / thymidylate synthase: 127083824, 127106027.
- Dihydrofolate <=> Folate. Dihydrofolate + NADP+ <=> Folate + NADPH + H+ (R02236, EC 1.5.1.3). Catalysed by dihydrofolate reductase / thymidylate synthase: 127083824, 127106027.
- Methanethiol <=> Hydrogen sulfide. Methanethiol + Oxygen + H2O <=> Hydrogen sulfide + Formaldehyde + Hydrogen peroxide (R01851, EC 1.8.3.4). Catalysed by methanethiol oxidase: 127083173.
- Thiosulfate <=> Sulfite. Thiosulfate + Cyanide ion <=> Sulfite + Thiocyanate (R01931, EC 2.8.1.1). Catalysed by thiosulfate/3-mercaptopyruvate sulfurtransferase: 127130955.
- Sulfate <=> Adenylyl sulfate. ADP + Sulfate <=> Orthophosphate + Adenylyl sulfate (R00530, EC 2.7.7.5). Catalysed by sulfate adenylyltransferase (ADP) / adenylylsulfatase: 127120622.
- ADP <=> AMP. ADP + H2O <=> AMP + Orthophosphate (R00122, EC 3.6.1.5). Catalysed by apyrase: 127119515; apyrase: 127126123, 127126679, 127126682.
- AMP <=> Adenosine. ATP + Adenosine <=> ADP + AMP (R00185, EC 2.7.1.20). Catalysed by adenosine kinase: 127098208.
- AMP <=> Adenine. AMP + Diphosphate <=> Adenine + 5-Phospho-alpha-D-ribose 1-diphosphate (R00190, EC 2.4.2.7). Catalysed by adenine phosphoribosyltransferase: 127087713, 127088027, 127120642.
- ATP <=> AMP. ATP + H2O <=> AMP + Diphosphate (R00087, EC 3.6.1.9). Catalysed by ectonucleotide pyrophosphatase/phosphodiesterase family member 1/3: 127108440, 127118364.
- dATP <=> dADP. dATP + Pyruvate <=> dADP + Phosphoenolpyruvate (R01138, EC 2.7.1.40). Catalysed by pyruvate kinase: 127092283, 127093014, 127097870, 127098441, 127098492, 127107696, 127107697, 127118716, 127120538, 127125708, 127126867.
- dADP <=> dAMP. ATP + dAMP <=> ADP + dADP (R01547, EC 2.7.4.3). Catalysed by adenylate kinase: 127074041, 127084674, 127092373, 127101341, 127125863, 127128137, 127129560; adenylate kinase: 127117912.
- dAMP <=> Deoxyadenosine. dAMP + H2O <=> Deoxyadenosine + Orthophosphate (R02088, EC 3.1.3.5, 3.1.3.89). Catalysed by 5'/3'-nucleotidase: 127076811, 127087345, 127094092, 127095291, 127131609; 5'-deoxynucleotidase: 127138481.
- Sulfate <=> Adenylyl sulfate. Adenylyl sulfate + H2O <=> AMP + Sulfate (R00531, EC 3.6.2.1). Catalysed by sulfate adenylyltransferase (ADP) / adenylylsulfatase: 127120622.
- Sulfite <=> Sulfate. Sulfite + Oxygen + H2O <=> Sulfate + Hydrogen peroxide (R00533, EC 1.8.3.1). Catalysed by sulfite oxidase: 127124618, 127128153.
- S-Sulfanylglutathione <=> Sulfite. S-Sulfanylglutathione + Oxygen + H2O <=> Glutathione + Sulfite (R08678, EC 1.13.11.18). Catalysed by sulfur dioxygenase: 127117786.
- L-Methionine <=> Methanethiol. L-Methionine + H2O <=> Methanethiol + Ammonia + 2-Oxobutanoate (R00654, EC 4.4.1.11). Catalysed by methionine-gamma-lyase: 127083418, 127083420, 127091731.
- L-Methionine <=> 4-Methylthio-2-oxobutanoic acid. L-Methionine + Indolepyruvate <=> 4-Methylthio-2-oxobutanoic acid + L-Tryptophan (R12055, EC 2.6.1.-). Catalysed by aromatic aminotransferase: 127107650.
- Phytyl diphosphate <=> Geranylgeranyl diphosphate. Geranylgeranyl diphosphate + 3 H+ + 3 NADPH <=> Phytyl diphosphate + 3 NADP+ (R02063, EC 1.3.1.83). Catalysed by geranylgeranyl diphosphate/geranylgeranyl-bacteriochlorophyllide a reductase: 127073792, 127117929.
- 1-(5'-Phosphoribosyl)-5-amino-4-imidazolecarboxamide <=> 5-Amino-4-imidazolecarboxyamide. 1-(5'-Phosphoribosyl)-5-amino-4-imidazolecarboxamide + Diphosphate <=> 5-Amino-4-imidazolecarboxyamide + 5-Phospho-alpha-D-ribose 1-diphosphate (R04378, EC 2.4.2.7). Catalysed by adenine phosphoribosyltransferase: 127087713, 127088027, 127120642.
- IMP <=> Hypoxanthine. IMP + Diphosphate <=> Hypoxanthine + 5-Phospho-alpha-D-ribose 1-diphosphate (R01132, EC 2.4.2.8). Catalysed by hypoxanthine phosphoribosyltransferase: 127091991.
- Dimethylallyl diphosphate <=> tRNA containing 6-isopentenyladenosine. Dimethylallyl diphosphate + tRNA adenine <=> Diphosphate + tRNA containing 6-isopentenyladenosine (R01122, EC 2.5.1.75). Catalysed by tRNA dimethylallyltransferase: 127086254, 127106822.
- Dimethylallyl diphosphate <=> Isopentenyladenosine-5'-triphosphate. Dimethylallyl diphosphate + ATP <=> Isopentenyladenosine-5'-triphosphate + Diphosphate (R08051, EC 2.5.1.112). Catalysed by adenylate dimethylallyltransferase (cytokinin synthase): 127078601, 127097450, 127097668, 127127421, 127131078, 127135171.
- Isopentenyladenosine-5'-triphosphate <=> trans-Zeatin riboside triphosphate. Isopentenyladenosine-5'-triphosphate + [Reduced NADPH---hemoprotein reductase] + Oxygen <=> trans-Zeatin riboside triphosphate + [Oxidized NADPH---hemoprotein reductase] + H2O (R08053). Catalysed by cytokinin trans-hydroxylase: 127123250, 127123259, 127128742.
- 3-Methyl-2-oxobutanoic acid <=> [Dihydrolipoyllysine-residue (2-methylpropanoyl)transferase] S-(2-methylpropanoyl)dihydrolipoyllysine. 3-Methyl-2-oxobutanoic acid + Enzyme N6-(lipoyl)lysine <=> [Dihydrolipoyllysine-residue (2-methylpropanoyl)transferase] S-(2-methylpropanoyl)dihydrolipoyllysine + CO2 (R01701, EC 1.2.4.4). Catalysed by 2-oxoisovalerate dehydrogenase E1 component subunit alpha: 127079314, 127082724; 2-oxoisovalerate dehydrogenase E1 component subunit beta: 127101008.
- 2-Oxobutanoate <=> 2-(alpha-Hydroxypropyl)thiamine diphosphate. 2-Oxobutanoate + Thiamin diphosphate <=> 2-(alpha-Hydroxypropyl)thiamine diphosphate + CO2 (R10996, EC 1.2.4.4). Catalysed by 2-oxoisovalerate dehydrogenase E1 component subunit alpha: 127079314, 127082724; 2-oxoisovalerate dehydrogenase E1 component subunit beta: 127101008.
- 2-(alpha-Hydroxypropyl)thiamine diphosphate <=> Enzyme N6-(S-propyldihydrolipoyl)lysine. 2-(alpha-Hydroxypropyl)thiamine diphosphate + Enzyme N6-(lipoyl)lysine <=> Enzyme N6-(S-propyldihydrolipoyl)lysine + Thiamin diphosphate (R10997, EC 1.2.4.4). Catalysed by 2-oxoisovalerate dehydrogenase E1 component subunit alpha: 127079314, 127082724; 2-oxoisovalerate dehydrogenase E1 component subunit beta: 127101008.
- (S)-3-Methyl-2-oxopentanoic acid <=> [Dihydrolipoyllysine-residue (2-methylpropanoyl)transferase] S-(2-methylbutanoyl)dihydrolipoyllysine. (S)-3-Methyl-2-oxopentanoic acid + Enzyme N6-(lipoyl)lysine <=> [Dihydrolipoyllysine-residue (2-methylpropanoyl)transferase] S-(2-methylbutanoyl)dihydrolipoyllysine + CO2 (R04225, EC 1.2.4.4). Catalysed by 2-oxoisovalerate dehydrogenase E1 component subunit alpha: 127079314, 127082724; 2-oxoisovalerate dehydrogenase E1 component subunit beta: 127101008.
- (S)-2-Methylbutanoyl-CoA <=> [Dihydrolipoyllysine-residue (2-methylpropanoyl)transferase] S-(2-methylbutanoyl)dihydrolipoyllysine. (S)-2-Methylbutanoyl-CoA + Enzyme N6-(dihydrolipoyl)lysine <=> CoA + [Dihydrolipoyllysine-residue (2-methylpropanoyl)transferase] S-(2-methylbutanoyl)dihydrolipoyllysine (R03174, EC 2.3.1.168). Catalysed by 2-oxoisovalerate dehydrogenase E2 component (dihydrolipoyl transacylase): 127073281.
- alpha-D-Glucose <=> D-Fructose (R00878, EC 5.3.1.5). Catalysed by xylose isomerase: 127138522.
- D-Fructose <=> D-Fructose 6-phosphate. ATP + D-Fructose <=> ADP + D-Fructose 6-phosphate (R00760, EC 2.7.1.1, 2.7.1.4). Catalysed by hexokinase: 127076471, 127093468, 127101022, 127117833, 127120834; fructokinase: 127074512, 127080934, 127082550, 127087276, 127093370, 127093511, 127100417, 127101897, 127107329, 127118305, 127118897, 127125496, 127128182, 127128547, 127130454.
- D-Fructose 1-phosphate <=> Glycerone phosphate. D-Fructose 1-phosphate <=> Glycerone phosphate + D-Glyceraldehyde (R02568, EC 4.1.2.13). Catalysed by fructose-bisphosphate aldolase, class I: 127093118, 127095157, 127103537, 127103538, 127117545, 127118606.
- alpha-D-Glucose <=> beta-D-Glucose (R01602, EC 5.1.3.3). Catalysed by aldose 1-epimerase: 127073816, 127104824, 127122374, 127128536.
- beta-D-Glucose <=> beta-D-Glucose 6-phosphate. ATP + beta-D-Glucose <=> ADP + beta-D-Glucose 6-phosphate (R01600, EC 2.7.1.1). Catalysed by hexokinase: 127076471, 127093468, 127101022, 127117833, 127120834.
- CTP <=> CMP. CTP + H2O <=> CMP + Diphosphate (R00515, EC 3.6.1.9). Catalysed by ectonucleotide pyrophosphatase/phosphodiesterase family member 1/3: 127108440, 127118364.
- CMP <=> Cytidine. CMP + H2O <=> Cytidine + Orthophosphate (R00511, EC 3.1.3.5, 3.1.3.91). Catalysed by 5'/3'-nucleotidase: 127076811, 127087345, 127094092, 127095291, 127131609; 7-methylguanosine nucleotidase: 127098327.
- Cytidine <=> Uridine. Cytidine + H2O <=> Uridine + Ammonia (R01878, EC 3.5.4.5). Catalysed by cytidine deaminase: 127108438, 127118337.
- Uridine <=> Uracil. Uridine + H2O <=> Uracil + D-Ribose (R01080, EC 3.2.2.3). Catalysed by uridine nucleosidase: 127091543, 127125667.
- Malonate <=> Malonyl-CoA. ATP + Malonate + CoA <=> AMP + Diphosphate + Malonyl-CoA (R12300, EC 6.2.1.76, 6.2.1.-). Catalysed by malonyl-CoA/methylmalonyl-CoA synthetase: 127107645, 127107646.
- Uracil <=> Pseudouridine 5'-phosphate. Uracil + D-Ribose 5-phosphate <=> Pseudouridine 5'-phosphate + H2O (R01055, EC 4.2.1.70). Catalysed by pseudouridylate synthase: 127105964.
- CMP <=> Cytidine. ATP + Cytidine <=> ADP + CMP (R00513, EC 2.7.1.48). Catalysed by uridine kinase: 127073684, 127074053, 127074907, 127084690, 127107148, 127117547, 127119132, 127123490, 127128143.
- CMP <=> Cytidine. UTP + Cytidine <=> UDP + CMP (R00516). Catalysed by uridine kinase: 127073684, 127074053, 127074907, 127084690, 127107148, 127117547, 127119132, 127123490, 127128143.
- CMP <=> Cytidine. GTP + Cytidine <=> GDP + CMP (R00517, EC 2.7.1.48). Catalysed by uridine kinase: 127073684, 127074053, 127074907, 127084690, 127107148, 127117547, 127119132, 127123490, 127128143.
- CMP <=> Cytidine. dATP + Cytidine <=> dADP + CMP (R01548). Catalysed by uridine kinase: 127073684, 127074053, 127074907, 127084690, 127107148, 127117547, 127119132, 127123490, 127128143.
- CMP <=> Cytidine. dGTP + Cytidine <=> dGDP + CMP (R02091). Catalysed by uridine kinase: 127073684, 127074053, 127074907, 127084690, 127107148, 127117547, 127119132, 127123490, 127128143.
- CMP <=> Cytidine. dCTP + Cytidine <=> dCDP + CMP (R02371). Catalysed by uridine kinase: 127073684, 127074053, 127074907, 127084690, 127107148, 127117547, 127119132, 127123490, 127128143.
- CMP <=> Cytidine. dUTP + Cytidine <=> dUDP + CMP (R02372). Catalysed by uridine kinase: 127073684, 127074053, 127074907, 127084690, 127107148, 127117547, 127119132, 127123490, 127128143.
- CTP <=> CDP. CTP + H2O <=> CDP + Orthophosphate (R00569, EC 3.6.1.5). Catalysed by apyrase: 127119515; apyrase: 127126123, 127126679, 127126682.
- CDP <=> CMP. ATP + CMP <=> ADP + CDP (R00512, EC 2.7.4.14). Catalysed by UMP-CMP kinase: 127076648, 127101494.
- CDP <=> CMP. CDP + H2O <=> CMP + Orthophosphate (R00514, EC 3.6.1.5). Catalysed by apyrase: 127119515; apyrase: 127126123, 127126679, 127126682.
- dCTP <=> dCMP. dCTP + H2O <=> dCMP + Diphosphate (R01668, EC 3.6.1.12). Catalysed by dCTP diphosphatase: 127127827.
- UTP <=> UDP. UTP + H2O <=> UDP + Orthophosphate (R00159, EC 3.6.1.5). Catalysed by apyrase: 127119515; apyrase: 127126123, 127126679, 127126682.
- dUDP <=> dUMP. ATP + dUMP <=> ADP + dUDP (R02098, EC 2.7.4.9). Catalysed by dTMP kinase: 127086338.
- dUMP <=> dCMP. dCMP + H2O <=> dUMP + Ammonia (R01663, EC 3.5.4.12). Catalysed by dCMP deaminase: 127074070.
- Cadaverine <=> 5-Aminopentanal. Cadaverine + H2O + Oxygen <=> 5-Aminopentanal + Ammonia + Hydrogen peroxide (R06740, EC 1.4.3.21). Catalysed by primary-amine oxidase: 127073391, 127073392, 127074937, 127083439, 127083691, 127092943, 127093175, 127096111, 127119262.
- (S)-2,3,4,5-Tetrahydropyridine-2-carboxylate <=> L-Pipecolate. L-Pipecolate + Oxygen <=> (S)-2,3,4,5-Tetrahydropyridine-2-carboxylate + Hydrogen peroxide (R02204, EC 1.5.3.7). Catalysed by sarcosine oxidase / L-pipecolate oxidase: 127085342, 127085346, 127094532, 127101930, 127121886.
- L-Serine <=> D-Serine (R00589, EC 5.1.1.18). Catalysed by serine racemase: 127092915, 127107242, 127108464.
- L-Serine <=> 5,10-Methylenetetrahydromethanopterin. L-Serine + 5,6,7,8-Tetrahydromethanopterin <=> 5,10-Methylenetetrahydromethanopterin + Glycine + H2O (R09099, EC 2.1.2.1). Catalysed by glycine hydroxymethyltransferase: 127080097, 127083179, 127084151, 127085705, 127086988, 127100573, 127118647, 127119706.
- Chitin <=> N-Acetyl-D-glucosamine. Chitin + H2O <=> N-Acetyl-D-glucosamine + Chitin (R01206, EC 3.2.1.14). Catalysed by chitinase: 127073425, 127075253, 127075254, 127075258, 127082604, 127084179, 127087295, 127087296, 127093015, 127093131, 127093133, 127096753, 127096876, 127119624, 127124079, 127132161, 127135476, 127135496; basic endochitinase B: 127074761, 127088230.
- Chitin <=> Chitobiose. Chitin + H2O <=> Chitobiose + Chitin (R02334, EC 3.2.1.14). Catalysed by chitinase: 127073425, 127075253, 127075254, 127075258, 127082604, 127084179, 127087295, 127087296, 127093015, 127093131, 127093133, 127096753, 127096876, 127119624, 127124079, 127132161, 127135476, 127135496; basic endochitinase B: 127074761, 127088230.
- Chitobiose <=> N-Acetyl-D-glucosamine. Chitobiose + H2O <=> 2 N-Acetyl-D-glucosamine (R00022, EC 3.2.1.52). Catalysed by hexosaminidase: 127098104, 127098105, 127128306, 127135015.
- Uroporphyrinogen I <=> Coproporphyrinogen I. Uroporphyrinogen I <=> Coproporphyrinogen I + 4 CO2 (R04972, EC 4.1.1.37). Catalysed by uroporphyrinogen decarboxylase: 127084072, 127086208.
- Protoporphyrin <=> Magnesium protoporphyrin. ATP + Protoporphyrin + Magnesium cation + H2O <=> ADP + Orthophosphate + Magnesium protoporphyrin + 2 H+ (R03877, EC 6.6.1.1). Catalysed by magnesium chelatase subunit H: 127091710; magnesium chelatase subunit D: 127120827; magnesium chelatase subunit I: 127081154, 127101450.
- Magnesium protoporphyrin <=> Magnesium protoporphyrin monomethyl ester. S-Adenosyl-L-methionine + Magnesium protoporphyrin <=> S-Adenosyl-L-homocysteine + Magnesium protoporphyrin monomethyl ester (R04237, EC 2.1.1.11). Catalysed by magnesium-protoporphyrin O-methyltransferase: 127108469.
- Links NADPH + Magnesium protoporphyrin monomethyl ester and NADP+ + Divinylprotochlorophyllide. Magnesium protoporphyrin monomethyl ester + 3 NADPH + 3 H+ + 3 Oxygen <=> Divinylprotochlorophyllide + 3 NADP+ + 5 H2O (R10068, EC 1.14.13.81). Catalysed by magnesium-protoporphyrin IX monomethyl ester (oxidative) cyclase: 127126512.
- Protochlorophyllide <=> Chlorophyllide. Chlorophyllide + NADP+ <=> Protochlorophyllide + NADPH + H+ (R03845, EC 1.3.1.33). Catalysed by protochlorophyllide reductase: 127086377.
- Chlorophyllide <=> Chlorophyll a. Chlorophyll a + H2O <=> Chlorophyllide + Phytol (R05618, EC 3.1.1.14). Catalysed by chlorophyllase: 127097048, 127114269.
- Chlorophyllide <=> Chlorophyll a. Chlorophyllide + Phytyl diphosphate <=> Chlorophyll a + Diphosphate (R06284, EC 2.5.1.62). Catalysed by chlorophyll/bacteriochlorophyll a synthase: 127127434.
- Chlorophyllide <=> 7(1)-Hydroxychlorophyllide a. Chlorophyllide + Oxygen + NADPH + H+ <=> 7(1)-Hydroxychlorophyllide a + H2O + NADP+ (R08203, EC 1.14.13.122). Catalysed by chlorophyllide a oxygenase: 127092415.
- 7(1)-Hydroxychlorophyllide a <=> Chlorophyllide b. 7(1)-Hydroxychlorophyllide a + Oxygen + NADPH + H+ <=> Chlorophyllide b + 2 H2O + NADP+ (R08204, EC 1.14.13.122). Catalysed by chlorophyllide a oxygenase: 127092415.
- 7(1)-Hydroxychlorophyllide a <=> Chlorophyllide b. 7(1)-Hydroxychlorophyllide a + NAD+ <=> Chlorophyllide b + NADH + H+ (R08914, EC 1.1.1.294). Catalysed by chlorophyll(ide) b reductase: 127075555, 127116640.
- 7(1)-Hydroxychlorophyllide a <=> Chlorophyllide b. 7(1)-Hydroxychlorophyllide a + NADP+ <=> Chlorophyllide b + NADPH + H+ (R08915, EC 1.1.1.294). Catalysed by chlorophyll(ide) b reductase: 127075555, 127116640.
- Divinylprotochlorophyllide <=> Protochlorophyllide. Divinylprotochlorophyllide + NADPH + H+ <=> Protochlorophyllide + NADP+ (R06896, EC 1.3.1.75). Catalysed by divinyl chlorophyllide a 8-vinyl-reductase: 127079223.
- Heme <=> Heme O. Heme + H2O + trans,trans-Farnesyl diphosphate <=> Heme O + Diphosphate (R07411, EC 2.5.1.141). Catalysed by heme o synthase: 127092355.
- Heme O <=> Heme A. Heme O + H2O + 2 Acceptor <=> Heme A + 2 Reduced acceptor (R07412, EC 1.17.99.9). Catalysed by heme a synthase: 127117537.
- Heme <=> Biliverdin. Heme + 6 Reduced ferredoxin + 3 Oxygen + 6 H+ <=> Biliverdin + Fe2+ + CO + 6 Oxidized ferredoxin + 3 H2O (R11579, EC 1.14.15.20). Catalysed by heme oxygenase (biliverdin-producing, ferredoxin): 127092992.
- L-Proline <=> Hydroxyproline. L-Proline + 2-Oxoglutarate + Oxygen <=> Hydroxyproline + Succinate + CO2 (R01252, EC 1.14.11.2). Catalysed by prolyl 4-hydroxylase: 127073369, 127074383, 127074738, 127074739, 127074740, 127074741, 127078979, 127082179, 127091444, 127096270, 127120096, 127120454, 127120455, 127120456, 127122610.
- Hydroxyproline <=> L-1-Pyrroline-3-hydroxy-5-carboxylate. Hydroxyproline + NAD+ <=> L-1-Pyrroline-3-hydroxy-5-carboxylate + NADH + H+ (R03291, EC 1.5.1.2). Catalysed by pyrroline-5-carboxylate reductase: 127086319, 127126416.
- Hydroxyproline <=> L-1-Pyrroline-3-hydroxy-5-carboxylate. Hydroxyproline + NADP+ <=> L-1-Pyrroline-3-hydroxy-5-carboxylate + NADPH + H+ (R03293, EC 1.5.1.2). Catalysed by pyrroline-5-carboxylate reductase: 127086319, 127126416.
- alpha-D-Ribose 1-phosphate <=> D-Ribose 5-phosphate (R01057, EC 5.4.2.2). Catalysed by phosphoglucomutase: 127097511, 127108219.
- UMP <=> UTP. UTP + H2O <=> UMP + Diphosphate (R00662, EC 3.6.1.9). Catalysed by ectonucleotide pyrophosphatase/phosphodiesterase family member 1/3: 127108440, 127118364.
- UMP <=> Uridine. UMP + H2O <=> Uridine + Orthophosphate (R00963, EC 3.1.3.5). Catalysed by 5'/3'-nucleotidase: 127076811, 127087345, 127094092, 127095291, 127131609.
- UMP <=> Uracil. UMP + Diphosphate <=> Uracil + 5-Phospho-alpha-D-ribose 1-diphosphate (R00966, EC 2.4.2.9). Catalysed by uracil phosphoribosyltransferase: 127107854.
- UMP <=> Uridine. UTP + Uridine <=> UDP + UMP (R00967). Catalysed by uridine kinase: 127073684, 127074053, 127074907, 127084690, 127107148, 127117547, 127119132, 127123490, 127128143.
- UMP <=> Uridine. GTP + Uridine <=> GDP + UMP (R00968, EC 2.7.1.48). Catalysed by uridine kinase: 127073684, 127074053, 127074907, 127084690, 127107148, 127117547, 127119132, 127123490, 127128143.
- UMP <=> Uridine. ITP + Uridine <=> IDP + UMP (R00970). Catalysed by uridine kinase: 127073684, 127074053, 127074907, 127084690, 127107148, 127117547, 127119132, 127123490, 127128143.
- UMP <=> Uridine. dGTP + Uridine <=> dGDP + UMP (R01880). Catalysed by uridine kinase: 127073684, 127074053, 127074907, 127084690, 127107148, 127117547, 127119132, 127123490, 127128143.
- UMP <=> Uridine. dTTP + Uridine <=> dTDP + UMP (R02097). Catalysed by uridine kinase: 127073684, 127074053, 127074907, 127084690, 127107148, 127117547, 127119132, 127123490, 127128143.
- UMP <=> Uridine. dCTP + Uridine <=> dCDP + UMP (R02327). Catalysed by uridine kinase: 127073684, 127074053, 127074907, 127084690, 127107148, 127117547, 127119132, 127123490, 127128143.
- UMP <=> Uridine. dUTP + Uridine <=> dUDP + UMP (R02332). Catalysed by uridine kinase: 127073684, 127074053, 127074907, 127084690, 127107148, 127117547, 127119132, 127123490, 127128143.
- Riboflavin <=> FMN. FMN + H2O <=> Riboflavin + Orthophosphate (R00548, EC 3.1.3.102, 3.1.3.2). Catalysed by tartrate-resistant acid phosphatase type 5: 127102812, 127106921, 127107995, 127108298, 127133806; FMN hydrolase / 5-amino-6-(5-phospho-D-ribitylamino)uracil phosphatase: 127126995; riboflavin kinase / FMN hydrolase: 127086978, 127087292, 127100502.
- FAD <=> FMN. FAD + H2O <=> AMP + FMN (R00160, EC 3.6.1.18, 3.6.1.9). Catalysed by ectonucleotide pyrophosphatase/phosphodiesterase family member 1/3: 127108440, 127118364; ADP-ribose/FAD diphosphatase: 127126226.
- Thiamin diphosphate <=> Thiamin monophosphate. Thiamin diphosphate + H2O <=> Thiamin monophosphate + Orthophosphate (R00615, EC 3.6.1.15, 3.6.1.-). Catalysed by nucleoside-triphosphatase: 127119986; ribosome biogenesis GTPase / thiamine phosphate phosphatase: 127083095.
- Thiamin diphosphate <=> Thiamin triphosphate. Thiamin diphosphate + ADP <=> Thiamin triphosphate + AMP (R11319, EC 2.7.4.3). Catalysed by adenylate kinase: 127074041, 127084674, 127092373, 127101341, 127125863, 127128137, 127129560.
- 1-Phosphatidyl-D-myo-inositol <=> Inositol 1-phosphate. 1-Phosphatidyl-D-myo-inositol + H2O <=> Inositol 1-phosphate + 1,2-Diacyl-sn-glycerol (R03332, EC 3.1.4.11, 3.1.4.3). Catalysed by phospholipase C: 127076588, 127078369, 127084583, 127085153; phosphatidylinositol phospholipase C, delta: 127083968, 127083969, 127118158, 127118159, 127118160, 127118546, 127118547.
- Inositol 1-phosphate <=> myo-Inositol. Inositol 1-phosphate + H2O <=> myo-Inositol + Orthophosphate (R01185, EC 3.1.3.25). Catalysed by myo-inositol-1(or 4)-monophosphatase: 127092746; inositol-phosphate phosphatase / L-galactose 1-phosphate phosphatase: 127076822; inositol-phosphate phosphatase / L-galactose 1-phosphate phosphatase / histidinol-phosphatase: 127083375.
- myo-Inositol + CDP-diacylglycerol <=> 1-Phosphatidyl-D-myo-inositol. CDP-diacylglycerol + myo-Inositol <=> CMP + 1-Phosphatidyl-D-myo-inositol (R01802, EC 2.7.8.11). Catalysed by CDP-diacylglycerol--inositol 3-phosphatidyltransferase: 127106531.
- 1-Phosphatidyl-D-myo-inositol <=> 1-Phosphatidyl-1D-myo-inositol 3-phosphate. ATP + 1-Phosphatidyl-D-myo-inositol <=> ADP + 1-Phosphatidyl-1D-myo-inositol 3-phosphate (R03362, EC 2.7.1.137). Catalysed by phosphatidylinositol 3-kinase: 127119307.
- 1-Phosphatidyl-D-myo-inositol <=> 1-Phosphatidyl-1D-myo-inositol 3-phosphate. 1-Phosphatidyl-1D-myo-inositol 3-phosphate + H2O <=> 1-Phosphatidyl-D-myo-inositol + Orthophosphate (R03363, EC 3.1.3.67). Catalysed by phosphatidylinositol-3,4,5-trisphosphate 3-phosphatase and dual-specificity protein phosphatase PTEN: 127097926, 127120428, 127128605.
- 1-Phosphatidyl-D-myo-inositol <=> 1-Phosphatidyl-1D-myo-inositol 4-phosphate. 1-Phosphatidyl-1D-myo-inositol 4-phosphate + H2O <=> 1-Phosphatidyl-D-myo-inositol + Orthophosphate (R11680, EC 3.1.3.-). Catalysed by phosphatidylinositol 4-phosphatase: 127120014, 127127445.
- (GlcN)1 (Ino(acyl)-P)1 (Man)4 (EtN)1 (P)1 <=> (GlcN)1 (Ino(acyl)-P)1 (Man)4 (EtN)2 (P)2. Phosphatidylethanolamine + G00140 <=> 1,2-Diacyl-sn-glycerol + G00141 (R05923, EC 2.7.-.-). Catalysed by GPI ethanolamine phosphate transferase 2/3 subunit F: 127084180; GPI ethanolamine phosphate transferase 3 subunit O: 127138753.
- (GlcN)1 (Ino(acyl)-P)1 (Man)4 (EtN)2 (P)2 <=> (GlcN)1 (Ino(acyl)-P)1 (Man)4 (EtN)3 (P)3. Phosphatidylethanolamine + G00141 <=> 1,2-Diacyl-sn-glycerol + G00151 (R05924, EC 2.7.-.-). Catalysed by GPI ethanolamine phosphate transferase 2/3 subunit F: 127084180; ethanolamine phosphate transferase 2 subunit G: 127119223.
- Menaquinone <=> Menaquinol. Menaquinone + H+ + NADH <=> Menaquinol + NAD+ (R02964, EC 1.6.5.2). Catalysed by NAD(P)H dehydrogenase (quinone): 127074815, 127083152, 127086439, 127101382, 127108134, 127118576, 127120278.
- 2-Polyprenyl-6-methoxyphenol <=> 2-Polyprenyl-6-methoxy-1,4-benzoquinone. 2-Polyprenyl-6-methoxyphenol + Oxygen <=> 2-Polyprenyl-6-methoxy-1,4-benzoquinone + H2O (R08773, EC 1.14.13.-). Catalysed by 4-hydroxy-3-polyprenylbenzoate 5-hydroxylase / 2-methoxy-6-polyprenylphenol 4-hydroxylase: 127127831.
- 2-Polyprenyl-6-methoxy-1,4-benzoquinone <=> 2-Polyprenyl-3-methyl-6-methoxy-1,4-benzoquinone. 2-Polyprenyl-6-methoxy-1,4-benzoquinone + S-Adenosyl-L-methionine <=> 2-Polyprenyl-3-methyl-6-methoxy-1,4-benzoquinone + S-Adenosyl-L-homocysteine (R08774). Catalysed by 2-methoxy-6-polyprenyl-1,4-benzoquinol methylase: 127105393.
- L-Homocysteine <=> L-Methionine. S-Methyl-L-methionine + L-Homocysteine <=> 2 L-Methionine (R11063, EC 2.1.1.10). Catalysed by homocysteine S-methyltransferase: 127091952, 127118922, 127130321.

This pathway is Metabolic pathways - Lathyrus oleraceus (garden pea).
KEGG pathway psat01100
